One subsystem of test_functions (tlawrence3/Tasmanian-Devil), a genome-scale metabolic model of Saccharomyces cerevisiae S288C: 10 reactions and 11 genes.
The model file names no subsystems; reactions are grouped by the subsystem or pathway that their identifiers have in BiGG, VMH, KEGG or MetaCyc, so a group may be only a fragment of its pathway.

reaction | equation | compartment | EC | gene rule | PMID
Cystathione b lyase  peroxisomal | L_Cystathionine => L_Homocysteine + Pyruvate | peroxisome | 4.4.1.8 | STR3 | -
Homoserine O trans acetylase | Acetyl_CoA + L_Homoserine <=> O Acetyl L homoserine + Coenzyme_A | cytosol | 2.3.1.31 | MET2 | -
O acetylhomoserine  thiol  lyase | O Acetyl L homoserine => Acetate + L_Homocysteine | cytosol | 2.5.1.49 | MET17 | -
Cystathionine beta synthase | L_Homocysteine + L_Serine => L_Cystathionine | cytosol | 4.2.1.22 | CYS4 | -
Cystathionine g lyase | L_Cystathionine => 2_Oxobutanoate + L_Cysteine | cytosol | 4.4.1.1 | CYS3 | -
O-succinylhomoserine lyase (L-cysteine) | L_Cysteine + O Succinyl L homoserine => L_Cystathionine + Succinate | cytosol | 2.5.1.48 | - | -
Homocysteine S-methyltransferase | S Adenosyl L methionine + L_Homocysteine => S Adenosyl L homocysteine + L_Methionine | cytosol | 2.1.1, 2.1.1.10 | SAM4 or MHT1 | -
Adenosylhomocysteinase | S Adenosyl L homocysteine => Adenosine + L_Homocysteine | cytosol | 3.3.1.1 | SAH1 | -
Methionine synthase | 5_Methyltetrahydrofolate + L_Homocysteine => L_Methionine + 5 6 7 8 Tetrahydrofolate | cytosol | 2.1.1.13 | MET6 | -
Methionine adenosyltransferase | AMP + L_Methionine => S Adenosyl L methionine | cytosol | 2.5.1.6 | SAM2 or SAM1 | -

Genes: SAH1, MET17, CYS3, STR3, CYS4, SAM4, MHT1, MET2, SAM2, SAM1, MET6

Subsystem: Methionine Metabolism